KBase model GCF_000147355.1: Methane metabolism
Organism: Sulfurimonas autotrophica DSM 16294
3 reactions and 4 genes.
The model file names no subsystems; reactions are grouped by the subsystem or pathway that their identifiers have in BiGG, VMH, KEGG or MetaCyc, so a group may be only a fragment of its pathway.

reaction | equation | compartment | EC | gene rule | PMID
rxn00545_c0: ATP:D-fructose-6-phosphate 1-phosphotransferase | ATP + D-fructose-6-phosphate <=> ADP + H+ + D-fructose-1,6-bisphosphate | cytosol | 2.7.1.11 | SAUT_RS08090 | -
rxn00549_c0: D-Fructose-1,6-bisphosphate 1-phosphohydrolase | H2O + D-fructose-1,6-bisphosphate => Phosphate + D-fructose-6-phosphate | cytosol | 3.1.3.11 | SAUT_RS05770 | -
rxn00786_c0: D-fructose-1,6-bisphosphate D-glyceraldehyde-3-phosphate-lyase (glycerone-phosphate-forming) | D-fructose-1,6-bisphosphate <=> Glycerone-phosphate + Glyceraldehyde3-phosphate | cytosol | 4.1.2.13 | SAUT_RS08550 or SAUT_RS02320 | -